SRR9221955.asm1 (Gibbons-Lab/2021_microbiome_course_data): Methylglyoxal Metabolism
Organism: an organism or community that the file does not name
5 reactions and 10 genes.
The model file names no subsystems; reactions are grouped by the subsystem or pathway that their identifiers have in BiGG, VMH, KEGG or MetaCyc, so a group may be only a fragment of its pathway.

- Aminoacetone + H2O + O2 -> Hydrogen peroxide + Methylglyoxal + Ammonium in the cytosol. Aminoacetone:oxygen oxidoreductase(deaminating)(flavin-containing) (EC 1.4.3.21, 1.4.3.4, 1.4.3.6), no gene assigned. Rhea 28186, 28187; KEGG R02529; MetaNetX MNXR95149.
- H+ + Methylglyoxal + NADPH -> Acetol cytosol + NADP+ in the cytosol. Aldose reductase (methylglyoxal) (EC 1.1.1.-), encoded by k79_119_37 or k79_122_4 or k79_169_26 or k79_179_72 or k79_184_6 or k79_184_9 or k79_76_10. Rhea 27986, 27987; KEGG R02528; MetaNetX MNXR95788.
- H+ + Methylglyoxal + NADH -> D-Lactaldehyde + NAD+ in the cytosol. D-Lactaldehyde:NAD+ 1-oxidoreductase (EC 1.1.1.78, 1.1.1.79), encoded by k79_56_30 or k79_76_10. Rhea 24528, 24529; KEGG R02527; MetaNetX MNXR101008.
- H+ + D-Lactaldehyde + NADH <-> (R)-Propane-1,2-diol + NAD+ in the cytosol. Lacaldehyde reductase (R-propane-1,2-diol forming) (EC 1.1.1.77), encoded by k79_134_22 or k79_76_10. Rhea 23872, 23873; KEGG R03080; MetaNetX MNXR95713.
- Dihydroxyacetone phosphate -> Methylglyoxal + Phosphate in the cytosol. Methylglyoxal synthase (EC 4.2.3.3), encoded by k79_94_60 (can also be spontaneous). Rhea 17937, 17938; KEGG R01016; MetaNetX MNXR101551.

Genes: k79_119_37, k79_122_4, k79_169_26, k79_179_72, k79_184_6, k79_184_9, k79_76_10, k79_56_30, k79_134_22, k79_94_60